Lysine biosynthesis in Salmonella typhimurium (strain 4/74)
Subsystem of Path2Models BMID000000141954, a genome-scale metabolic model of Salmonella typhimurium (strain 4/74). It holds 16 reactions and 27 genes.
The model assigns no subsystems; reactions are grouped by the KEGG pathway of their KEGG reaction, so a group may be only a fragment of its pathway. Arrows are two-way because the pipeline did not curate directions.

1. ATP:L-aspartate 4-phosphotransferase (MNXR861_i), EC 2.7.2.4
   ATP + L-aspartate(1-) <=> 4-phosphonato-L-aspartic acid(2-) + ADP  (intracellular)
   Genes: STM474_0002 or STM474_4285 or STM474_4414 or MetaCyc_GH9O_1_MONOMER or MetaCyc_GH9O_5072_MONOMER or MetaCyc_GH9O_5187_MONOMER
   KEGG R00480

2. L-Aspartate-4-semialdehyde:NADP+ oxidoreductase (phosphorylating) (MNXR832_i), EC 1.2.1.11
   H(+) + 4-phosphonato-L-aspartic acid(2-) + NADPH <=> L-aspartate 4-semialdehyde + NADP(+) + phosphate  (intracellular)
   Genes: STM474_3706 or MetaCyc_GH9O_4384_MONOMER
   KEGG R02291

3. L-Homoserine:NAD+ oxidoreductase (MNXR3044_i), EC 1.1.1.3
   H(+) + NADH(2-) + L-aspartate 4-semialdehyde <=> L-homoserine zwitterion + NAD(+)  (intracellular)
   Genes: STM474_0002 or STM474_4285
   KEGG R01773

4. L-homoserine:NADP+ oxidoreductase (MNXR3045_i), EC 1.1.1.3
   H(+) + L-aspartate 4-semialdehyde + NADPH <=> L-homoserine zwitterion + NADP(+)  (intracellular)
   Genes: STM474_0002 or STM474_4285 or MetaCyc_GH9O_1_MONOMER or MetaCyc_GH9O_5072_MONOMER
   KEGG R01775

5. 2,3,4,5-Tetrahydrodipicolinate:NADP+ oxidoreductase (MNXR1556_i), EC 1.3.1.26
   H(+) + NADPH + (S)-2,3-dihydrodipicolinate <=> (S)-2,3,4,5-tetrahydrodipicolinate(2-) + NADP(+)  (intracellular)
   Genes: STM474_0067
   KEGG R04199

6. 2,3,4,5-Tetrahydrodipicolinate:NAD+ oxidoreductase (MNXR15595_i), EC 1.3.1.26
   H(+) + NADH(2-) + (S)-2,3-dihydrodipicolinate <=> (S)-2,3,4,5-tetrahydrodipicolinate(2-) + NAD(+)  (intracellular)
   Genes: STM474_0067
   KEGG R04198

7. Succinyl-CoA:2,3,4,5-tetrahydropyridine-2,6-dicarboxylate N-succinyltransferase (MNXR5036_i), EC 2.3.1.117
   H2O + (S)-2,3,4,5-tetrahydrodipicolinate(2-) + succinyl-CoA(5-) <=> CoA + L-2-succinylamino-6-oxoheptanedioate(3-)  (intracellular)
   Genes: STM474_0222
   KEGG R04365

8. N-Succinyl-L-2,6-diaminoheptanedioate:2-oxoglutarate amino-transferase (MNXR32377_i), EC 2.6.1.17
   L-2-succinylamino-6-oxoheptanedioate(3-) + L-glutamate <=> N-(3-carboxylatopropionyl)-LL-2,6-diaminopimelate(2-) + 2-oxoglutarate  (intracellular)
   Genes: STM474_3635 or MetaCyc_GH9O_4303_MONOMER
   KEGG R04475

9. N-Succinyl-LL-2,6-diaminoheptanedioate amidohydrolase (MNXR4792_i), EC 3.5.1.18
   succinate(2-) + (2S,6S)-2,6-diaminopimelic acid dizwitterion <=> N-(3-carboxylatopropionyl)-LL-2,6-diaminopimelate(2-) + H2O  (intracellular)
   Genes: STM474_2586 or MetaCyc_GH9O_464_MONOMER
   KEGG R02734

10. R04336 (MNXR15641_i), EC 3.5.99.-
   H(+) + H2O + (S)-2,3,4,5-tetrahydrodipicolinate(2-) <=> (S)-2-amino-6-oxopimelate  (intracellular)
   KEGG R04336

11. L-aspartate-4-semialdehyde hydro-lyase [adding pyruvate and cyclizing; (2S,4S)-4-hydroxy-2,3,4,5-tetrahydrodipicolinate-forming] (MNXR61396_i), EC 4.3.3.-, 4.3.3.7
   pyruvate + L-aspartate 4-semialdehyde <=> H(+) + H2O + (4S)-4-hydroxy-2,3,4,5-tetrahydro-(2S)-dipicolinate  (intracellular)
   Genes: STM474_2592 or STM474_3699 or MetaCyc_GH9O_458_MONOMER
   KEGG R10147

12. UDP-N-acetylmuramoyl-L-alanyl-D-glutamyl-meso-2,6-diaminoheptanedioate:D-alanyl-D-alanine ligase(ADP-forming) (MNXR5251_i), EC 6.3.2.10, 6.3.2.15
   H(+) + UDP-N-acetylmuramoyl-L-alanyl-D-glutamyl-6-carboxy-L-lysyl-D-alanyl-D-alanine + ADP + phosphate <=> UDP-N-acetylmuramoyl-L-alanyl-D-gamma-glutamyl-meso-2,6-diaminoheptanedioate(4-) + ATP + D-alanyl-D-alanine  (intracellular)
   Genes: STM474_0130 or MetaCyc_GH9O_157_MONOMER
   KEGG R04617

13. UDP-N-acetylmuramoyl-L-alanyl-D-glutamate:(L)-meso-2,6-diaminoheptanedioate gamma-ligase (ADP-forming) (MNXR5186_i), EC 6.3.2.13
   H(+) + UDP-N-acetylmuramoyl-L-alanyl-D-gamma-glutamyl-meso-2,6-diaminoheptanedioate(4-) + ADP + phosphate <=> ATP + meso-2,6-diaminopimelic acid dizwitterion + UDP-N-acetylmuramoyl-L-alanyl-D-glutamate(4-)  (intracellular)
   Genes: STM474_0129 or MetaCyc_GH9O_156_MONOMER
   KEGG R02788

14. LL-2,6-Diaminoheptanedioate 2-epimerase (MNXR1432_i), EC 5.1.1.7
   (2S,6S)-2,6-diaminopimelic acid dizwitterion <=> meso-2,6-diaminopimelic acid dizwitterion  (intracellular)
   Genes: STM474_4124 or MetaCyc_GH9O_4889_MONOMER
   KEGG R02735

15. meso-2,6-diaminoheptanedioate carboxy-lyase (L-lysine-forming) (MNXR1430_i), EC 4.1.1.20
   H(+) + meso-2,6-diaminopimelic acid dizwitterion <=> CO(2) + L-lysinium(1+)  (intracellular)
   Genes: STM474_2458 or STM474_3160 or MetaCyc_GH9O_3742_MONOMER
   KEGG R00451

16. 2-Hydroxybutane-1,2,4-tricarboxylate hydro-lyase (MNXR3441_i), EC 4.2.1.114, 4.2.1.36, 4.2.1.79
   H2O + but-1-ene-1,2,4-tricarboxylate <=> (2R)-homocitrate  (intracellular)
   Genes: STM474_1727
   KEGG R03444

Genes: STM474_0002, STM474_4285, STM474_4414, MetaCyc_GH9O_1_MONOMER, MetaCyc_GH9O_5072_MONOMER, MetaCyc_GH9O_5187_MONOMER, STM474_3706, MetaCyc_GH9O_4384_MONOMER, STM474_0130, MetaCyc_GH9O_157_MONOMER, STM474_2592, STM474_3699, MetaCyc_GH9O_458_MONOMER, STM474_0067, STM474_0222, STM474_3635, MetaCyc_GH9O_4303_MONOMER, STM474_2586, MetaCyc_GH9O_464_MONOMER, STM474_4124, MetaCyc_GH9O_4889_MONOMER, STM474_2458, STM474_3160, MetaCyc_GH9O_3742_MONOMER, STM474_0129, MetaCyc_GH9O_156_MONOMER, STM474_1727